Cardiolipin Biosynthesis CL(15:0/15:0/16:0/20:1(11Z)) (PW011408)

Organism: Saccharomyces cerevisiae S288C
Source: YMDB

Proteins
Probable 1-acyl-sn-glycerol-3-phosphate acyltransferase (SLC1, YDL052C, P33333); Glycerol-3-phosphate O-acyltransferase 1 (GPT1, YBL011W, P32784); Glycerol-3-phosphate O-acyltransferase 2 (GPT2, YKR067W, P36148); Lysophospholipid acyltransferase (ALE1, YOR175C, Q08548); CDP-diacylglycerol--glycerol-3-phosphate 3-phosphatidyltransferase (PGS1, YCL004W, P25578); Phosphatidate cytidylyltransferase (CDS1, YBR029C, P38221); Cardiolipin synthase (CRD1, YDL142C, Q07560); Lipase 5 (TGL5, YOR081C, Q12043); Lipase 4 (TGL4, YKR089C, P36165); Phosphatidylglycerophosphatase GEP4, mitochondrial (GEP4, YHR100C, P38812); Taz1p (N1NWI7); Cld1p (N1P9W4); Mitochondrial distribution and morphology protein 35 (MDM35, YKL053C-A, O60200); Mitochondrial distribution and morphology protein 10 (MDM10, YAL010C, P18409); Maintenance of mitochondrial morphology protein 1 (MMM1, YLL006W, P41800); Mitochondrial distribution and morphology protein 34 (MDM34, YGL219C, P53083); Phosphatidate cytidylyltransferase, mitochondrial (TAM41, YGR046W, P53230); Protein UPS1, mitochondrial (UPS1, YLR193C, Q05776); Lysophosphatidic acid:oleoyl-CoA acyltransferase 1 (LOA1, YPR139C, Q06508); Mitochondrial distribution and morphology protein 12 (MDM12, YOL009C, Q92328)

Metabolites
Coenzyme A; Glycerol 3-phosphate; Pyrophosphate; LPA(16:0/0:0); Cytidine triphosphate; Palmityl-CoA; Dihydroxyacetone phosphate; Cytidine monophosphate; NADPH; NADP; hexadec-2-enoyl-CoA; palmitoyl-CoA; hydron; water; phosphate; PA(16:0/16:1(9Z)); CL(15:0/15:0/16:0/20:1(11Z)); 1-MLCL(0:0/15:0/15:0/16:0); 2-MLCL(15:0/15:0/16:0/0:0); CDP-DG(15:0/15:0); CDP-DG(16:0/20:1(11Z)); PA(15:0/15:0); PGP(15:0/15:0); PG(15:0/15:0); Glycerone phosphate

Reactions of these enzymes among the pathway's metabolites
1. PA(15:0/15:0) + Hydrogen Ion + Cytidine triphosphate => Pyrophosphate + CDP-DG(15:0/15:0); enzyme: Phosphatidate cytidylyltransferase (CDS1), Phosphatidate cytidylyltransferase, mitochondrial (TAM41)
2. CDP-DG(15:0/15:0) + Glycerol 3-phosphate => PGP(15:0/15:0) + Hydrogen Ion + Cytidine monophosphate; enzyme: CDP-diacylglycerol--glycerol-3-phosphate 3-phosphatidyltransferase (PGS1)
3. PGP(15:0/15:0) + Water => Phosphate + PG(15:0/15:0); enzyme: Phosphatidylglycerophosphatase GEP4, mitochondrial (GEP4)
4. PG(15:0/15:0) + CDP-DG(16:0/20:1(11Z)) => Cytidine monophosphate + Hydrogen Ion + CL(15:0/15:0/16:0/20:1(11Z)); enzyme: Cardiolipin synthase (CRD1)
5. CL(15:0/15:0/16:0/20:1(11Z)) => 1-MLCL(0:0/15:0/15:0/16:0); enzyme: Cld1p (N1P9W4)
6. 2-MLCL(15:0/15:0/16:0/0:0) => CL(15:0/15:0/16:0/20:1(11Z)); enzyme: Taz1p (N1NWI7)